Cholesterol metabolism in Haemophilus sputorum CCUG 13788
Subsystem of AGORA2 Haemophilus sputorum CCUG 13788, a genome-scale metabolic model of Haemophilus sputorum CCUG 13788, version 2.01. It holds 4 reactions and 3 genes.
Reactions are grouped by the subsystem they have in other AGORA2 strains.

1. Dimethylallyltranstransferase (DMATT), EC 2.5.1.1
   Dimethylallyl diphosphate + Isopentenyl diphosphate → Geranyl diphosphate + Diphosphate  (cytoplasm)
   Genes: (g.23371.CDS.1450 or g.23371.CDS.404) and (g.23371.CDS.1450 or g.23371.CDS.404) and (g.23371.CDS.1450 or g.23371.CDS.404) and unknown gene

2. Geranyltranstransferase (GRTT), EC 2.5.1.10
   Geranyl diphosphate + Isopentenyl diphosphate → Farnesyl diphosphate + Diphosphate  (cytoplasm)
   Genes: ((g.23371.CDS.1450 or g.23371.CDS.404) and (g.23371.CDS.1450 or g.23371.CDS.404) and (g.23371.CDS.1450 or g.23371.CDS.404) and unknown gene) or g.23371.CDS.404 or g.23371.CDS.1450

3. Farnesyltranstransferase (FRTT), EC 2.5.1.29
   Farnesyl diphosphate + Isopentenyl diphosphate → 2-trans,6-trans,10-trans-geranylgeranyl diphosphate(3-) + Diphosphate  (cytoplasm)
   Genes: g.23371.CDS.1450 or g.23371.CDS.404

4. Farnesyltranstransferase (Trans, Trans, Cis-Geranylgeranyl Diphosphate-Generating) (FT), EC 2.5.1.-
   Farnesyl diphosphate + Isopentenyl diphosphate → Diphosphate + trans,trans,cis-Geranylgeranyl diphosphate  (cytoplasm)
   Genes: g.23371.CDS.1325